bin2.fa_assembly.RAST.mdl (vicru93/Community-scale-metabolic-modelling-in-AD): Lysine degradation
Organism: an organism or community that the file does not name
3 reactions and 5 genes.
The model file names no subsystems; reactions are grouped by the subsystem or pathway that their identifiers have in BiGG, VMH, KEGG or MetaCyc, so a group may be only a fragment of its pathway.

1. L-lysine carboxy-lyase (cadaverine-forming), EC 4.1.1.18
   L-Lysine + H+ → CO2 + Cadaverine  (cytosol)
   Genes: bin2.fa_assembly.RAST.CDS.2480

2. Butanoyl-CoA:acetoacetate CoA-transferase, EC 2.8.3.9
   Butyrate + Acetoacetyl-CoA → Butyryl-CoA + Acetoacetate  (cytosol)
   Genes: (bin2.fa_assembly.RAST.CDS.133 and bin2.fa_assembly.RAST.CDS.133_mRNA) or (bin2.fa_assembly.RAST.CDS.132_mRNA and bin2.fa_assembly.RAST.CDS.132)

3. 6-Amino-2-oxohexanoate cyclation
   2-Oxo-6-aminocaproate → H2O + H+ + delta1-Piperideine-2-carboxylate  (cytosol)

Genes: bin2.fa_assembly.RAST.CDS.2480, bin2.fa_assembly.RAST.CDS.133, bin2.fa_assembly.RAST.CDS.133_mRNA, bin2.fa_assembly.RAST.CDS.132_mRNA, bin2.fa_assembly.RAST.CDS.132